Pathway: Metabolic pathways - Vibrio atlanticus (part 3 of 8)
KEGG pathway vsp01100
Organism: Vibrio atlanticus (Prokaryotes > Bacteria > other Gammaproteobacteria > Vibrio)
Genes are placed on KEGG's reference pathway by orthology. The organism may not use every step.

Thiamine biosynthesis, prokaryotes, AIR (+ DXP/tyrosine) => TMP/TPP (module M00127, complete in this genome)
Step 8: 4-Amino-5-hydroxymethyl-2-methylpyrimidine diphosphate + 2-(2-Carboxy-4-methylthiazol-5-yl)ethyl phosphate <=> Thiamin monophosphate. 4-Amino-5-hydroxymethyl-2-methylpyrimidine diphosphate + 2-(2-Carboxy-4-methylthiazol-5-yl)ethyl phosphate <=> Thiamin monophosphate + Diphosphate + CO2 (R10712, EC 2.5.1.3). Catalysed by thiamine-phosphate pyrophosphorylase: VS_3097, VS_II1083.
Step 9: Thiamin monophosphate <=> Thiamin diphosphate. ATP + Thiamin monophosphate <=> ADP + Thiamin diphosphate (R00617, EC 2.7.4.16). Catalysed by thiamine-monophosphate kinase: VS_2408.

Deoxyribonucleotide biosynthesis, ADP/GDP/CDP/UDP => dATP/dGTP/dCTP/dUTP (module M00053, complete in this genome)
Step 1: ADP <=> dADP. dADP + Thioredoxin disulfide + H2O <=> Thioredoxin + ADP (R02017, EC 1.17.4.1). Catalysed by ribonucleoside-diphosphate reductase alpha chain: VS_1898, VS_1939; ribonucleoside-diphosphate reductase beta chain: VS_1897, VS_1940.
Step 2: dADP <=> dATP. ATP + dADP <=> ADP + dATP (R01137, EC 2.7.4.6). Catalysed by nucleoside-diphosphate kinase: VS_0615.
Step 3: New starting compound: GDP <=> dGDP. dGDP + Thioredoxin disulfide + H2O <=> GDP + Thioredoxin (R02019, EC 1.17.4.1). Catalysed by ribonucleoside-diphosphate reductase alpha chain: VS_1898, VS_1939; ribonucleoside-diphosphate reductase beta chain: VS_1897, VS_1940.
Step 4: dGDP <=> dGTP. ATP + dGDP <=> ADP + dGTP (R01857, EC 2.7.4.6). Catalysed by nucleoside-diphosphate kinase: VS_0615.
Step 5: New starting compound: CDP <=> dCDP. dCDP + Thioredoxin disulfide + H2O <=> Thioredoxin + CDP (R02024, EC 1.17.4.1). Catalysed by ribonucleoside-diphosphate reductase alpha chain: VS_1898, VS_1939; ribonucleoside-diphosphate reductase beta chain: VS_1897, VS_1940.
Step 6: dCDP <=> dCTP. ATP + dCDP <=> ADP + dCTP (R02326, EC 2.7.4.6). Catalysed by nucleoside-diphosphate kinase: VS_0615.
Step 7: New starting compound: UDP <=> dUDP. dUDP + Thioredoxin disulfide + H2O <=> Thioredoxin + UDP (R02018, EC 1.17.4.1). Catalysed by ribonucleoside-diphosphate reductase alpha chain: VS_1898, VS_1939; ribonucleoside-diphosphate reductase beta chain: VS_1897, VS_1940.
Step 8: dUDP <=> dUTP. ATP + dUDP <=> ADP + dUTP (R02331, EC 2.7.4.6). Catalysed by nucleoside-diphosphate kinase: VS_0615.

Gluconeogenesis, oxaloacetate => fructose-6P (module M00003, complete in this genome)
Step 1: Oxaloacetate <=> Phosphoenolpyruvate. ATP + Oxaloacetate <=> ADP + Phosphoenolpyruvate + CO2 (R00341, EC 4.1.1.49). Catalysed by phosphoenolpyruvate carboxykinase (ATP): VS_0131.
Step 2: Phosphoenolpyruvate <=> 2-Phospho-D-glycerate. 2-Phospho-D-glycerate <=> Phosphoenolpyruvate + H2O (R00658, EC 4.2.1.11). Catalysed by enolase 1/2/3: VS_2607.
Step 3: 2-Phospho-D-glycerate <=> 3-Phospho-D-glycerate (R01518, EC 5.4.2.12). Catalysed by 2,3-bisphosphoglycerate-independent phosphoglycerate mutase: VS_0235.
Step 4: 3-Phospho-D-glycerate <=> 3-Phospho-D-glyceroyl phosphate. ATP + 3-Phospho-D-glycerate <=> ADP + 3-Phospho-D-glyceroyl phosphate (R01512, EC 2.7.2.3). Catalysed by phosphoglycerate kinase: pgk (VS_2646).
Step 5: 3-Phospho-D-glyceroyl phosphate <=> D-Glyceraldehyde 3-phosphate. D-Glyceraldehyde 3-phosphate + Orthophosphate + NAD+ <=> 3-Phospho-D-glyceroyl phosphate + NADH + H+ (R01061, EC 1.2.1.12). Catalysed by glyceraldehyde 3-phosphate dehydrogenase (phosphorylating): VS_0932, VS_II0346.
Step 6: D-Glyceraldehyde 3-phosphate <=> Glycerone phosphate (R01015, EC 5.3.1.1). Catalysed by triosephosphate isomerase (TIM): VS_2912.
Step 7: Glycerone phosphate + D-Glyceraldehyde 3-phosphate <=> D-Fructose 1,6-bisphosphate. D-Fructose 1,6-bisphosphate <=> Glycerone phosphate + D-Glyceraldehyde 3-phosphate (R01068, EC 4.1.2.13). Catalysed by fructose-bisphosphate aldolase, class II: VS_2645.
Step 8: D-Fructose 1,6-bisphosphate <=> D-Fructose 6-phosphate. D-Fructose 1,6-bisphosphate + H2O <=> D-Fructose 6-phosphate + Orthophosphate (R00762, EC 3.1.3.11). Catalysed by fructose-1,6-bisphosphatase II: VS_2906; fructose-1,6-bisphosphatase I: VS_2771.

Ubiquinone biosynthesis, O2-independent, prokaryotes, chorismate (+ polyprenyl-PP) => ubiquinol (module M00989, complete in this genome)
Step 1: Chorismate <=> 4-Hydroxybenzoate. Reaction R01302 (VS_3013), as in step 1 of module M00117.
Step 2: 4-Hydroxybenzoate + all-trans-Polyprenyl diphosphate <=> 4-Hydroxy-3-polyprenylbenzoate. Reaction R05000 (VS_3012), as in step 2 of module M00117.
Step 3: 4-Hydroxy-3-polyprenylbenzoate <=> 2-Polyprenylphenol. Reaction R04985 (VS_3069, VS_2769), as in step 3 of module M00117.
Step 4: 2-Polyprenylphenol <=> 2-Polyprenyl-6-hydroxyphenol. 2-Polyprenylphenol + Prephenate + Acceptor <=> 2-Polyprenyl-6-hydroxyphenol + Phenylpyruvate + CO2 + Reduced acceptor (R13439, EC 1.97.1.15). Catalysed by 2-(all-trans-polyprenyl)phenol 6-hydroxylase (prephenate) UbiU: VS_2473; 2-(all-trans-polyprenyl)phenol 6-hydroxylase (prephenate) UbiV: VS_2474.
Step 5: 2-Polyprenyl-6-hydroxyphenol <=> 2-Polyprenyl-6-methoxyphenol. Reaction R08769 (VS_1937), as in step 5 of module M00117.
Step 6: 2-Polyprenyl-6-methoxyphenol <=> 2-Methoxy-6-all-trans-polyprenyl-1,4-benzoquinol. 2-Polyprenyl-6-methoxyphenol + Prephenate + Acceptor <=> 2-Methoxy-6-all-trans-polyprenyl-1,4-benzoquinol + Phenylpyruvate + CO2 + Reduced acceptor (R13440, EC 1.97.1.15). Catalysed by 2-(all-trans-polyprenyl)phenol 6-hydroxylase (prephenate) UbiU: VS_2473; 2-(all-trans-polyprenyl)phenol 6-hydroxylase (prephenate) UbiV: VS_2474.
Step 7: 2-Methoxy-6-all-trans-polyprenyl-1,4-benzoquinol <=> 5-Methoxy-2-methyl-3-(all-trans-polyprenyl)benzene-1,4-diol. Reaction R09737 (VS_0098), as in step 7 of module M00117.
Step 8: 5-Methoxy-2-methyl-3-(all-trans-polyprenyl)benzene-1,4-diol <=> 3-Demethylubiquinol. 5-Methoxy-2-methyl-3-(all-trans-polyprenyl)benzene-1,4-diol + Prephenate + Acceptor <=> 3-Demethylubiquinol + Phenylpyruvate + CO2 + Reduced acceptor (R13441, EC 1.97.1.15). Catalysed by 2-(all-trans-polyprenyl)phenol 6-hydroxylase (prephenate) UbiU: VS_2473; 2-(all-trans-polyprenyl)phenol 6-hydroxylase (prephenate) UbiV: VS_2474.
Step 9: 3-Demethylubiquinol <=> Ubiquinol. Reaction R12657 (VS_1937), as in step 9 of module M00117.

PreQ1 biosynthesis, GTP => 7-Aminomethyl-7-deazaguanine (module M00988, complete in this genome)
Step 1: GTP <=> Formamidopyrimidine nucleoside triphosphate. Reaction R00428 (VS_1750, VS_II0491), as in step 1 of module M00126.
Step 2: Formamidopyrimidine nucleoside triphosphate <=> 2,5-Diaminopyrimidine nucleoside triphosphate. Reaction R05046 (VS_1750, VS_II0491), as in step 2 of module M00126.
Step 3: 2,5-Diaminopyrimidine nucleoside triphosphate <=> 2,5-Diamino-6-(5'-triphosphoryl-3',4'-trihydroxy-2'-oxopentyl)-amino-4-oxopyrimidine. Reaction R05048 (VS_1750, VS_II0491), as in step 3 of module M00126.
Step 4: 2,5-Diamino-6-(5'-triphosphoryl-3',4'-trihydroxy-2'-oxopentyl)-amino-4-oxopyrimidine <=> 7,8-Dihydroneopterin 3'-triphosphate. Reaction R04639 (VS_1750, VS_II0491), as in step 4 of module M00126.
Step 5: 7,8-Dihydroneopterin 3'-triphosphate <=> 6-Carboxy-5,6,7,8-tetrahydropterin. 7,8-Dihydroneopterin 3'-triphosphate + H2O <=> 6-Carboxy-5,6,7,8-tetrahydropterin + Acetaldehyde + Triphosphate (R09959, EC 4.1.2.50). Catalysed by 6-pyruvoyltetrahydropterin/6-carboxytetrahydropterin synthase: VS_1806.
Step 6: 6-Carboxy-5,6,7,8-tetrahydropterin <=> 7-Carboxy-7-carbaguanine. 6-Carboxy-5,6,7,8-tetrahydropterin <=> 7-Carboxy-7-carbaguanine + Ammonia (R10002, EC 4.3.99.3). Catalysed by 7-carboxy-7-deazaguanine synthase: VS_1353.
Step 7: 7-Carboxy-7-carbaguanine <=> 7-Cyano-7-carbaguanine. 2 ATP + Ammonia + 7-Carboxy-7-carbaguanine <=> 2 AMP + 2 Diphosphate + 7-Cyano-7-carbaguanine (R09978, EC 6.3.4.20). Catalysed by 7-cyano-7-deazaguanine synthase: VS_1354, queC (VS_1355).
Step 8: 7-Cyano-7-carbaguanine <=> 7-Aminomethyl-7-carbaguanine. 7-Aminomethyl-7-carbaguanine + 2 NADP+ <=> 7-Cyano-7-carbaguanine + 2 NADPH + 2 H+ (R07605, EC 1.7.1.13). Catalysed by 7-cyano-7-deazaguanine reductase: VS_2390.

Methylcitrate cycle (module M00982, complete in this genome)
Step 1: Oxaloacetate + Propanoyl-CoA <=> 2-Methylcitrate. 2-Methylcitrate + CoA <=> Propanoyl-CoA + Oxaloacetate + H2O (R00931, EC 2.3.3.5). Catalysed by 2-methylcitrate synthase: VS_1344.
Step 2: 2-Methylcitrate <=> 2-Methyl-trans-aconitate. 2-Methylcitrate <=> 2-Methyl-trans-aconitate + H2O (R11263, EC 4.2.1.117). Catalysed by 2-methylcitrate dehydratase (2-methyl-trans-aconitate forming): VS_1345.
Step 3: 2-Methyl-trans-aconitate <=> (Z)-But-2-ene-1,2,3-tricarboxylate (R11264, EC 5.3.3.-). Catalysed by 2-methylaconitate isomerase: VS_1346.
Step 4: (Z)-But-2-ene-1,2,3-tricarboxylate <=> (2S,3R)-3-Hydroxybutane-1,2,3-tricarboxylate. (2S,3R)-3-Hydroxybutane-1,2,3-tricarboxylate <=> (Z)-But-2-ene-1,2,3-tricarboxylate + H2O (R04425, EC 4.2.1.99). Catalysed by aconitate hydratase 2 / 2-methylisocitrate dehydratase: VS_2522.
Step 5: (2S,3R)-3-Hydroxybutane-1,2,3-tricarboxylate <=> Succinate. (2S,3R)-3-Hydroxybutane-1,2,3-tricarboxylate <=> Pyruvate + Succinate (R00409, EC 4.1.3.30). Catalysed by isocitrate/methylisocitrate lyase: VS_II0264; methylisocitrate lyase: VS_1343.
Step 6: Succinate <=> Fumarate. Reaction R02164 (VS_2246, VS_2244, VS_2248, VS_2247, VS_0248, VS_0247, VS_0246, VS_0245), as in step 8 of module M00009.
Step 7: Fumarate <=> (S)-Malate. Reaction R01082 (VS_1797, VS_2937), as in step 9 of module M00009.
Step 8: (S)-Malate <=> Oxaloacetate. Reaction R00342 (VS_0358), as in step 10 of module M00009.

Shikimate pathway, phosphoenolpyruvate + erythrose-4P => chorismate (module M00022, complete in this genome)
Step 1: Phosphoenolpyruvate + D-Erythrose 4-phosphate <=> 2-Dehydro-3-deoxy-D-arabino-heptonate 7-phosphate. Phosphoenolpyruvate + D-Erythrose 4-phosphate + H2O <=> 2-Dehydro-3-deoxy-D-arabino-heptonate 7-phosphate + Orthophosphate (R01826, EC 2.5.1.54). Catalysed by 3-deoxy-7-phosphoheptulonate synthase: VS_0547, VS_1406, VS_II0387.
Step 2: 2-Dehydro-3-deoxy-D-arabino-heptonate 7-phosphate <=> 3-Dehydroquinate. 2-Dehydro-3-deoxy-D-arabino-heptonate 7-phosphate <=> 3-Dehydroquinate + Orthophosphate (R03083, EC 4.2.3.4). Catalysed by 3-dehydroquinate synthase: VS_2871.
Step 3: 3-Dehydroquinate <=> 3-Dehydroshikimate. 3-Dehydroquinate <=> 3-Dehydroshikimate + H2O (R03084, EC 4.2.1.10). Catalysed by 3-dehydroquinate dehydratase II: VS_2943.
Step 4: 3-Dehydroshikimate <=> Shikimate. Shikimate + NADP+ <=> 3-Dehydroshikimate + NADPH + H+ (R02413, EC 1.1.1.25). Catalysed by shikimate dehydrogenase: VS_3117.
Step 5: Shikimate <=> Shikimate 3-phosphate. ATP + Shikimate <=> ADP + Shikimate 3-phosphate (R02412, EC 2.7.1.71). Catalysed by shikimate kinase: VS_2872.
Step 6: Shikimate 3-phosphate <=> 5-O-(1-Carboxyvinyl)-3-phosphoshikimate. Phosphoenolpyruvate + Shikimate 3-phosphate <=> Orthophosphate + 5-O-(1-Carboxyvinyl)-3-phosphoshikimate (R03460, EC 2.5.1.19). Catalysed by 3-phosphoshikimate 1-carboxyvinyltransferase: VS_1079.
Step 7: 5-O-(1-Carboxyvinyl)-3-phosphoshikimate <=> Chorismate. 5-O-(1-Carboxyvinyl)-3-phosphoshikimate <=> Chorismate + Orthophosphate (R01714, EC 4.2.3.5). Catalysed by chorismate synthase: VS_0892.

Pyridoxal phosphate biosynthesis, erythrose-4P => pyridoxal-P (module M00124, complete in this genome)
Step 1: D-Erythrose 4-phosphate <=> 4-Phospho-D-erythronate. D-Erythrose 4-phosphate + NAD+ + H2O <=> 4-Phospho-D-erythronate + NADH + H+ (R01825, EC 1.2.1.72). Catalysed by D-erythrose 4-phosphate dehydrogenase: VS_2648.
Step 2: 4-Phospho-D-erythronate <=> 2-Oxo-3-hydroxy-4-phosphobutanoate. 4-Phospho-D-erythronate + NAD+ <=> 2-Oxo-3-hydroxy-4-phosphobutanoate + NADH + H+ (R04210, EC 1.1.1.290). Catalysed by erythronate-4-phosphate dehydrogenase: VS_0900.
Step 3: 2-Oxo-3-hydroxy-4-phosphobutanoate <=> O-Phospho-4-hydroxy-L-threonine. O-Phospho-4-hydroxy-L-threonine + 2-Oxoglutarate <=> 2-Oxo-3-hydroxy-4-phosphobutanoate + L-Glutamate (R05085, EC 2.6.1.52). Catalysed by phosphoserine aminotransferase: VS_1824.
Step 4: O-Phospho-4-hydroxy-L-threonine <=> 2-Amino-3-oxo-4-phosphonooxybutyrate. O-Phospho-4-hydroxy-L-threonine + NAD+ <=> 2-Amino-3-oxo-4-phosphonooxybutyrate + NADH + H+ (R05681, EC 1.1.1.262). Catalysed by 4-hydroxythreonine-4-phosphate dehydrogenase: VS_0371.
Step 5: 2-Amino-3-oxo-4-phosphonooxybutyrate <=> 3-Amino-2-oxopropyl phosphate. 2-Amino-3-oxo-4-phosphonooxybutyrate <=> 3-Amino-2-oxopropyl phosphate + CO2 (R07406, EC 1.1.1.262). Catalysed by 4-hydroxythreonine-4-phosphate dehydrogenase: VS_0371.
Step 6: 3-Amino-2-oxopropyl phosphate <=> Pyridoxine phosphate. 3-Amino-2-oxopropyl phosphate + 1-Deoxy-D-xylulose 5-phosphate <=> Pyridoxine phosphate + Orthophosphate + 2 H2O (R05838, EC 2.6.99.2). Catalysed by pyridoxine 5-phosphate synthase: VS_2616.
Step 7: Pyridoxine phosphate <=> Pyridoxal phosphate. Pyridoxine phosphate + Oxygen <=> Hydrogen peroxide + Pyridoxal phosphate (R00278, EC 1.4.3.5). Catalysed by pyridoxamine 5'-phosphate oxidase: VS_II0011.

UDP-MurNAc biosynthesis, Fru-6P => UDP-MurNAc (module M00995, complete in this genome)
Step 1: D-Fructose 6-phosphate <=> D-Glucosamine 6-phosphate. L-Glutamine + D-Fructose 6-phosphate <=> L-Glutamate + D-Glucosamine 6-phosphate (R00768, EC 2.6.1.16). Catalysed by glutamine---fructose-6-phosphate transaminase (isomerizing): VS_0394.
Step 2: D-Glucosamine 6-phosphate <=> alpha-D-Glucosamine 1-phosphate. alpha-D-Glucosamine 1-phosphate <=> D-Glucosamine 6-phosphate (R02060, EC 5.4.2.10). Catalysed by phosphoglucosamine mutase: VS_2488.
Step 3: alpha-D-Glucosamine 1-phosphate <=> N-Acetyl-alpha-D-glucosamine 1-phosphate. Acetyl-CoA + alpha-D-Glucosamine 1-phosphate <=> CoA + N-Acetyl-alpha-D-glucosamine 1-phosphate (R05332, EC 2.3.1.157). Catalysed by bifunctional UDP-N-acetylglucosamine pyrophosphorylase / glucosamine-1-phosphate N-acetyltransferase: VS_3150.
Step 4: N-Acetyl-alpha-D-glucosamine 1-phosphate <=> UDP-N-acetyl-alpha-D-glucosamine. UTP + N-Acetyl-alpha-D-glucosamine 1-phosphate <=> Diphosphate + UDP-N-acetyl-alpha-D-glucosamine (R00416, EC 2.7.7.23). Catalysed by bifunctional UDP-N-acetylglucosamine pyrophosphorylase / glucosamine-1-phosphate N-acetyltransferase: VS_3150.
Step 5: UDP-N-acetyl-alpha-D-glucosamine <=> UDP-N-acetyl-3-(1-carboxyvinyl)-D-glucosamine. Phosphoenolpyruvate + UDP-N-acetyl-alpha-D-glucosamine <=> UDP-N-acetyl-3-(1-carboxyvinyl)-D-glucosamine + Orthophosphate (R00660, EC 2.5.1.7). Catalysed by UDP-N-acetylglucosamine 1-carboxyvinyltransferase: VS_2744.
Step 6: UDP-N-acetyl-3-(1-carboxyvinyl)-D-glucosamine <=> UDP-N-acetylmuramate. UDP-N-acetylmuramate + NAD+ <=> UDP-N-acetyl-3-(1-carboxyvinyl)-D-glucosamine + NADH + H+ (R03191, EC 1.3.1.98). Catalysed by UDP-N-acetylmuramate dehydrogenase: VS_2980. Alternatively: UDP-N-acetylmuramate + NADP+ <=> UDP-N-acetyl-3-(1-carboxyvinyl)-D-glucosamine + NADPH + H+ (R03192, EC 1.3.1.98). Catalysed by UDP-N-acetylmuramate dehydrogenase: VS_2980.

Tryptophan biosynthesis, chorismate => tryptophan (module M00023, complete in this genome)
Step 1: Chorismate <=> Anthranilate. Chorismate + Ammonia <=> Anthranilate + Pyruvate + H2O (R00985, EC 4.1.3.27). Catalysed by anthranilate synthase component I: VS_1966; anthranilate synthase component II: VS_1967. Alternatively: Chorismate + L-Glutamine <=> Anthranilate + Pyruvate + L-Glutamate (R00986, EC 4.1.3.27). Catalysed by anthranilate synthase component I: VS_1966; anthranilate synthase component II: VS_1967.
Step 2: Anthranilate <=> N-(5-Phospho-D-ribosyl)anthranilate. N-(5-Phospho-D-ribosyl)anthranilate + Diphosphate <=> Anthranilate + 5-Phospho-alpha-D-ribose 1-diphosphate (R01073, EC 2.4.2.18). Catalysed by anthranilate phosphoribosyltransferase: VS_1968.
Step 3: N-(5-Phospho-D-ribosyl)anthranilate <=> 1-(2-Carboxyphenylamino)-1-deoxy-D-ribulose 5-phosphate (R03509, EC 5.3.1.24). Catalysed by indole-3-glycerol phosphate synthase / phosphoribosylanthranilate isomerase: VS_1969.
Step 4: 1-(2-Carboxyphenylamino)-1-deoxy-D-ribulose 5-phosphate <=> Indoleglycerol phosphate. 1-(2-Carboxyphenylamino)-1-deoxy-D-ribulose 5-phosphate <=> Indoleglycerol phosphate + CO2 + H2O (R03508, EC 4.1.1.48). Catalysed by indole-3-glycerol phosphate synthase / phosphoribosylanthranilate isomerase: VS_1969.
Step 5: Indoleglycerol phosphate <=> L-Tryptophan. L-Serine + Indoleglycerol phosphate <=> L-Tryptophan + D-Glyceraldehyde 3-phosphate + H2O (R02722, EC 4.2.1.20). Catalysed by tryptophan synthase alpha chain: VS_1971; tryptophan synthase beta chain: VS_1970.

De novo pyrimidine biosynthesis, glutamine (+ PRPP) => UMP (module M00051, complete in this genome)
Step 1: L-Glutamine <=> Carbamoyl phosphate. 2 ATP + L-Glutamine + HCO3- + H2O <=> 2 ADP + Orthophosphate + L-Glutamate + Carbamoyl phosphate (R00575, EC 6.3.5.5). Catalysed by carbamoyl-phosphate synthase large subunit: VS_0462; carbamoyl-phosphate synthase small subunit: VS_0461.
Step 2: Carbamoyl phosphate <=> N-Carbamoyl-L-aspartate. Carbamoyl phosphate + L-Aspartate <=> Orthophosphate + N-Carbamoyl-L-aspartate (R01397, EC 2.1.3.2). Catalysed by aspartate carbamoyltransferase catalytic subunit: VS_2740, VS_2927; aspartate carbamoyltransferase regulatory subunit: VS_2741, VS_2928.
Step 3: N-Carbamoyl-L-aspartate <=> (S)-Dihydroorotate. (S)-Dihydroorotate + H2O <=> N-Carbamoyl-L-aspartate (R01993, EC 3.5.2.3). Catalysed by dihydroorotase: VS_II0272.
Step 4: (S)-Dihydroorotate <=> Orotate. (S)-Dihydroorotate + Quinone <=> Orotate + Hydroquinone (R01868, EC 1.3.5.2). Catalysed by dihydroorotate dehydrogenase: VS_1422.
Step 5: Orotate + 5-Phospho-alpha-D-ribose 1-diphosphate <=> Orotidine 5'-phosphate. Orotidine 5'-phosphate + Diphosphate <=> Orotate + 5-Phospho-alpha-D-ribose 1-diphosphate (R01870, EC 2.4.2.10). Catalysed by orotate phosphoribosyltransferase: VS_0178.
Step 6: Orotidine 5'-phosphate <=> UMP. Orotidine 5'-phosphate <=> UMP + CO2 (R00965, EC 4.1.1.23). Catalysed by orotidine-5'-phosphate decarboxylase: VS_2053.

Glyoxylate cycle (module M00012, complete in this genome)
Step 1: Acetyl-CoA + Oxaloacetate <=> Citrate. Reaction R00351 (VS_2249, VS_1344), as in step 1 of module M00009.
Step 2: Citrate <=> cis-Aconitate. Reaction R01325 (VS_2522), as in step 2 of module M00009.
Step 3: cis-Aconitate <=> Isocitrate. Reaction R01900 (VS_2522), as in step 2 of module M00009.
Step 4: Isocitrate <=> Glyoxylate. Isocitrate <=> Succinate + Glyoxylate (R00479, EC 4.1.3.1). Catalysed by isocitrate/methylisocitrate lyase: VS_II0264.
Step 5: Acetyl-CoA + Glyoxylate <=> (S)-Malate. (S)-Malate + CoA <=> Acetyl-CoA + H2O + Glyoxylate (R00472, EC 2.3.3.9). Catalysed by malate synthase: VS_II0266, VS_II0268.
Step 6: (S)-Malate <=> Oxaloacetate. Reaction R00342 (VS_0358), as in step 10 of module M00009.

Ornithine biosynthesis, glutamate => ornithine (module M00028, complete in this genome)
Step 1: L-Glutamate <=> N-Acetyl-L-glutamate. Acetyl-CoA + L-Glutamate <=> CoA + N-Acetyl-L-glutamate (R00259, EC 2.3.1.1). Catalysed by argininosuccinate lyase / amino-acid N-acetyltransferase: VS_2885; amino-acid N-acetyltransferase: VS_0678; N-acetylglutamate synthase: VS_1588.
Step 2: N-Acetyl-L-glutamate <=> N-Acetyl-L-glutamate 5-phosphate. ATP + N-Acetyl-L-glutamate <=> ADP + N-Acetyl-L-glutamate 5-phosphate (R02649, EC 2.7.2.8). Catalysed by acetylglutamate kinase: VS_2887.
Step 3: N-Acetyl-L-glutamate 5-phosphate <=> N-Acetyl-L-glutamate 5-semialdehyde. N-Acetyl-L-glutamate 5-semialdehyde + Orthophosphate + NADP+ <=> N-Acetyl-L-glutamate 5-phosphate + NADPH + H+ (R03443, EC 1.2.1.38). Catalysed by N-acetyl-gamma-glutamyl-phosphate reductase: VS_2888.
Step 4: N-Acetyl-L-glutamate 5-semialdehyde <=> N-Acetylornithine. N-Acetylornithine + 2-Oxoglutarate <=> N-Acetyl-L-glutamate 5-semialdehyde + L-Glutamate (R02283, EC 2.6.1.11). Catalysed by acetylornithine/N-succinyldiaminopimelate aminotransferase: VS_2861.
Step 5: N-Acetylornithine <=> L-Ornithine. N-Acetylornithine + H2O <=> Acetate + L-Ornithine (R00669, EC 3.5.1.16). Catalysed by acetylornithine deacetylase: VS_2889.

Guanine ribonucleotide biosynthesis, IMP => GDP,GTP (module M00050, complete in this genome)
Step 1: IMP <=> Xanthosine 5'-phosphate. IMP + NAD+ + H2O <=> Xanthosine 5'-phosphate + NADH + H+ (R01130, EC 1.1.1.205). Catalysed by IMP dehydrogenase: VS_0628.
Step 2: Xanthosine 5'-phosphate <=> GMP. ATP + Xanthosine 5'-phosphate + Ammonia <=> AMP + Diphosphate + GMP (R01230, EC 6.3.5.2). Catalysed by GMP synthase (glutamine-hydrolysing): VS_0629. Alternatively: ATP + Xanthosine 5'-phosphate + L-Glutamine + H2O <=> AMP + Diphosphate + GMP + L-Glutamate (R01231, EC 6.3.5.2). Catalysed by GMP synthase (glutamine-hydrolysing): VS_0629.
Step 3: GMP <=> GDP. ATP + GMP <=> ADP + GDP (R00332, EC 2.7.4.8). Catalysed by guanylate kinase: VS_0161.
Step 4: GDP <=> GTP. ATP + GDP <=> ADP + GTP (R00330, EC 2.7.4.6). Catalysed by nucleoside-diphosphate kinase: VS_0615.

Pyrimidine ribonucleotide biosynthesis, UMP => UDP/UTP,CDP/CTP (module M00052, complete in this genome)
Step 1: UMP <=> UDP. ATP + UMP <=> ADP + UDP (R00158, EC 2.7.4.22). Catalysed by uridylate kinase: VS_2351.
Step 2: UDP <=> UTP. ATP + UDP <=> ADP + UTP (R00156, EC 2.7.4.6). Catalysed by nucleoside-diphosphate kinase: VS_0615.
Step 3: UTP <=> CTP. ATP + UTP + Ammonia <=> ADP + Orthophosphate + CTP (R00571, EC 6.3.4.2). Catalysed by CTP synthase: VS_2609. Alternatively: ATP + UTP + L-Glutamine + H2O <=> ADP + Orthophosphate + CTP + L-Glutamate (R00573, EC 6.3.4.2). Catalysed by CTP synthase: VS_2609.
Step 4: CTP <=> CDP. ATP + CDP <=> ADP + CTP (R00570, EC 2.7.4.6). Catalysed by nucleoside-diphosphate kinase: VS_0615.

Ectoine biosynthesis, aspartate => ectoine (module M00033, complete in this genome)
Step 1: L-Aspartate <=> 4-Phospho-L-aspartate. Reaction R00480 (VS_0316, VS_2582, VS_II0069, VS_0483, VS_2893), as in step 1 of module M00016.
Step 2: 4-Phospho-L-aspartate <=> L-Aspartate 4-semialdehyde. Reaction R02291 (VS_0901, VS_0955), as in step 2 of module M00016.
Step 3: L-Aspartate 4-semialdehyde <=> L-2,4-Diaminobutanoate. L-Glutamate + L-Aspartate 4-semialdehyde <=> 2-Oxoglutarate + L-2,4-Diaminobutanoate (R06977, EC 2.6.1.76). Catalysed by diaminobutyrate-2-oxoglutarate transaminase: VS_1947, VS_II0067.
Step 4: L-2,4-Diaminobutanoate <=> N(gamma)-Acetyldiaminobutyrate. L-2,4-Diaminobutanoate + Acetyl-CoA <=> N(gamma)-Acetyldiaminobutyrate + CoA (R06978, EC 2.3.1.178). Catalysed by L-2,4-diaminobutyric acid acetyltransferase: VS_II0066.
Step 5: N(gamma)-Acetyldiaminobutyrate <=> Ectoine. N(gamma)-Acetyldiaminobutyrate <=> H2O + Ectoine (R06979, EC 4.2.1.108). Catalysed by L-ectoine synthase: VS_II0068.

ADP-LDmanHep biosynthesis, sedoheptulose-7P => ADP-LDmanHep (module M00064, complete in this genome)
Step 1: Sedoheptulose 7-phosphate <=> D-glycero-beta-D-manno-Heptose 7-phosphate (R05645, EC 5.3.1.28). Catalysed by D-sedoheptulose 7-phosphate isomerase: VS_2321.
Step 2: D-glycero-beta-D-manno-Heptose 7-phosphate <=> D-glycero-beta-D-manno-Heptose 1,7-bisphosphate. ATP + D-glycero-beta-D-manno-Heptose 7-phosphate <=> ADP + D-glycero-beta-D-manno-Heptose 1,7-bisphosphate (R05646, EC 2.7.1.167). Catalysed by D-beta-D-heptose 7-phosphate kinase / D-beta-D-heptose 1-phosphate adenosyltransferase: VS_0417.
Step 3: D-glycero-beta-D-manno-Heptose 1,7-bisphosphate <=> D-glycero-beta-D-manno-Heptose 1-phosphate. D-glycero-beta-D-manno-Heptose 1,7-bisphosphate + H2O <=> D-glycero-beta-D-manno-Heptose 1-phosphate + Orthophosphate (R05647, EC 3.1.3.82). Catalysed by D-glycero-D-manno-heptose 1,7-bisphosphate phosphatase: VS_2381.
Step 4: D-glycero-beta-D-manno-Heptose 1-phosphate <=> ADP-D-glycero-beta-D-manno-heptose. ATP + D-glycero-beta-D-manno-Heptose 1-phosphate <=> Diphosphate + ADP-D-glycero-beta-D-manno-heptose (R05644, EC 2.7.7.70). Catalysed by D-beta-D-heptose 7-phosphate kinase / D-beta-D-heptose 1-phosphate adenosyltransferase: VS_0417.
Step 5: ADP-D-glycero-beta-D-manno-heptose <=> ADP-L-glycero-beta-D-manno-heptose (R05176, EC 5.1.3.20). Catalysed by ADP-L-glycero-D-manno-heptose 6-epimerase: waaD (VS_0201).

Tyrosine degradation, tyrosine => homogentisate (module M00044, complete in this genome)
Step 1: L-Tyrosine <=> 3-(4-Hydroxyphenyl)pyruvate. L-Tyrosine + 2-Oxoglutarate <=> 3-(4-Hydroxyphenyl)pyruvate + L-Glutamate (R00734, EC 2.6.1.1, 2.6.1.57, 2.6.1.9). Catalysed by aspartate aminotransferase: VS_II0715; histidinol-phosphate aminotransferase: VS_1152, VS_2024; aromatic-amino-acid transaminase: VS_1819.
Step 2: 3-(4-Hydroxyphenyl)pyruvate <=> Homogentisate. 3-(4-Hydroxyphenyl)pyruvate + Oxygen <=> Homogentisate + CO2 (R02521, EC 1.13.11.27). Catalysed by 4-hydroxyphenylpyruvate dioxygenase: VS_II1521.
Step 3: Homogentisate <=> 4-Maleylacetoacetate. Homogentisate + Oxygen <=> 4-Maleylacetoacetate (R02519, EC 1.13.11.5). Catalysed by homogentisate 1,2-dioxygenase: VS_II1520.
Step 4: 4-Maleylacetoacetate <=> 4-Fumarylacetoacetate (R03181, EC 5.2.1.2). Catalysed by maleylacetoacetate isomerase: VS_II1518.
Step 5: 4-Fumarylacetoacetate <=> Acetoacetate + Fumarate. Acetoacetate + Fumarate <=> 4-Fumarylacetoacetate + H2O (R01364, EC 3.7.1.2). Catalysed by fumarylacetoacetate (FAA) hydrolase: VS_II1519.

NAD biosynthesis, aspartate => quinolinate => NAD (module M00115, complete in this genome)
Step 1: L-Aspartate <=> Iminoaspartate. L-Aspartate + Oxygen <=> Iminoaspartate + Hydrogen peroxide (R00481, EC 1.4.3.16). Catalysed by L-aspartate oxidase: VS_2627.
Step 2: Iminoaspartate <=> Quinolinate. Quinolinate + 2 H2O + Orthophosphate <=> Iminoaspartate + Glycerone phosphate (R04292, EC 2.5.1.72). Catalysed by quinolinate synthase: VS_1119.
Step 3: Quinolinate <=> Nicotinate D-ribonucleotide. Nicotinate D-ribonucleotide + Diphosphate + CO2 <=> Quinolinate + 5-Phospho-alpha-D-ribose 1-diphosphate (R03348, EC 2.4.2.19). Catalysed by nicotinate-nucleotide pyrophosphorylase (carboxylating): VS_2546.
Step 4: Nicotinate D-ribonucleotide <=> Deamino-NAD+. ATP + Nicotinate D-ribonucleotide <=> Diphosphate + Deamino-NAD+ (R03005, EC 2.7.7.18). Catalysed by nicotinate-nucleotide adenylyltransferase: VS_II0276.
Step 5: Deamino-NAD+ <=> NAD+. ATP + Deamino-NAD+ + Ammonia <=> AMP + Diphosphate + NAD+ (R00189, EC 6.3.1.5). Catalysed by NAD+ synthase: VS_II0275.

Biotin biosynthesis, pimeloyl-ACP/CoA => biotin (module M00123, complete in this genome)
Step 1: Pimeloyl-[acyl-carrier protein] <=> 8-Amino-7-oxononanoate. Pimeloyl-[acyl-carrier protein] + L-Alanine <=> 8-Amino-7-oxononanoate + Acyl-carrier protein + CO2 (R10124, EC 2.3.1.47). Catalysed by 8-amino-7-oxononanoate synthase: VS_2039.
Step 2: New starting compound: Pimeloyl-CoA <=> 8-Amino-7-oxononanoate. Pimeloyl-CoA + L-Alanine <=> 8-Amino-7-oxononanoate + CoA + CO2 (R03210, EC 2.3.1.47). Catalysed by 8-amino-7-oxononanoate synthase: VS_2039.
Step 3: 8-Amino-7-oxononanoate <=> 7,8-Diaminononanoate. S-Adenosyl-L-methionine + 8-Amino-7-oxononanoate <=> S-Adenosyl-4-methylthio-2-oxobutanoate + 7,8-Diaminononanoate (R03231, EC 2.6.1.62). Catalysed by adenosylmethionine---8-amino-7-oxononanoate aminotransferase: VS_2041.
Step 4: 7,8-Diaminononanoate <=> Dethiobiotin. ATP + 7,8-Diaminononanoate + CO2 <=> ADP + Orthophosphate + Dethiobiotin (R03182, EC 6.3.3.3). Catalysed by dethiobiotin synthetase: VS_2037.
Step 5: Dethiobiotin <=> Biotin. Dethiobiotin + Sulfur donor + 2 S-Adenosyl-L-methionine + 2 e- + 2 H+ <=> Biotin + 2 L-Methionine + 2 5'-Deoxyadenosine (R01078, EC 2.8.1.6). Catalysed by biotin synthase: VS_2040.

Molybdenum cofactor biosynthesis, GTP => molybdenum cofactor (module M00880, complete in this genome)
Step 1: GTP <=> (8S)-3',8-Cyclo-7,8-dihydroguanosine 5'-triphosphate. GTP + S-Adenosyl-L-methionine + Reduced acceptor <=> (8S)-3',8-Cyclo-7,8-dihydroguanosine 5'-triphosphate + 5'-Deoxyadenosine + L-Methionine + Acceptor (R09394, EC 4.1.99.22). Catalysed by GTP 3',8-cyclase: VS_0985.
Step 2: (8S)-3',8-Cyclo-7,8-dihydroguanosine 5'-triphosphate <=> Precursor Z. (8S)-3',8-Cyclo-7,8-dihydroguanosine 5'-triphosphate + H2O <=> Precursor Z + Diphosphate (R11372, EC 4.6.1.17). Catalysed by cyclic pyranopterin monophosphate synthase: VS_0987.
Step 3: Precursor Z <=> Molybdopterin. Precursor Z + 2 Thiocarboxy-[sulfur-carrier protein] <=> Molybdopterin + 2 Sulfur-carrier protein (R09395, EC 2.8.1.12). Catalysed by molybdopterin synthase catalytic subunit: VS_0989.
Step 4: Molybdopterin <=> Adenylated molybdopterin. ATP + Molybdopterin <=> Diphosphate + Adenylated molybdopterin (R09726, EC 2.7.7.75). Catalysed by molybdopterin adenylyltransferase: VS_0986.
Step 5: Adenylated molybdopterin <=> Molybdoenzyme molybdenum cofactor. Adenylated molybdopterin + Molybdate <=> Molybdoenzyme molybdenum cofactor + AMP + H2O (R09735, EC 2.10.1.1). Catalysed by molybdopterin molybdotransferase: VS_1503, VS_II0490.

Adenine ribonucleotide biosynthesis, IMP => ADP,ATP (module M00049, complete in this genome)
Step 1: IMP <=> N6-(1,2-Dicarboxyethyl)-AMP. GTP + IMP + L-Aspartate <=> GDP + Orthophosphate + N6-(1,2-Dicarboxyethyl)-AMP (R01135, EC 6.3.4.4). Catalysed by adenylosuccinate synthase: VS_0275, VS_1642.
Step 2: N6-(1,2-Dicarboxyethyl)-AMP <=> AMP. N6-(1,2-Dicarboxyethyl)-AMP <=> Fumarate + AMP (R01083, EC 4.3.2.2). Catalysed by adenylosuccinate lyase: VS_2034.
Step 3: AMP <=> ADP. ATP + AMP <=> 2 ADP (R00127, EC 2.7.4.3). Catalysed by adenylate kinase: VS_2268.
Step 4: ADP <=> ATP. ATP + NDP <=> ADP + Nucleoside triphosphate (R00331, EC 2.7.4.6). Catalysed by nucleoside-diphosphate kinase: VS_0615.

CMP-KDO biosynthesis, ribulose-5P => CMP-KDO (module M00063, complete in this genome)
Step 1: D-Ribulose 5-phosphate <=> D-Arabinose 5-phosphate. D-Arabinose 5-phosphate <=> D-Ribulose 5-phosphate (R01530, EC 5.3.1.13). Catalysed by arabinose-5-phosphate isomerase: VS_0219, VS_2752.
Step 2: D-Arabinose 5-phosphate <=> 3-Deoxy-D-manno-octulosonate 8-phosphate. 3-Deoxy-D-manno-octulosonate 8-phosphate + Orthophosphate <=> Phosphoenolpyruvate + D-Arabinose 5-phosphate + H2O (R03254, EC 2.5.1.55). Catalysed by 2-dehydro-3-deoxyphosphooctonate aldolase (KDO 8-P synthase): VS_0216, VS_0756.
Step 3: 3-Deoxy-D-manno-octulosonate 8-phosphate <=> 3-Deoxy-D-manno-octulosonate. 3-Deoxy-D-manno-octulosonate 8-phosphate + H2O <=> 3-Deoxy-D-manno-octulosonate + Orthophosphate (R03350, EC 3.1.3.45). Catalysed by 3-deoxy-D-manno-octulosonate 8-phosphate phosphatase (KDO 8-P phosphatase): VS_0217, VS_2753.
Step 4: 3-Deoxy-D-manno-octulosonate <=> CMP-3-deoxy-D-manno-octulosonate. CTP + 3-Deoxy-D-manno-octulosonate <=> Diphosphate + CMP-3-deoxy-D-manno-octulosonate (R03351, EC 2.7.7.38). Catalysed by 3-deoxy-manno-octulosonate cytidylyltransferase (CMP-KDO synthetase): VS_0218, VS_2059.

C1-unit interconversion, prokaryotes (module M00140, complete in this genome)
Step 1: Tetrahydrofolate <=> 5,10-Methylenetetrahydrofolate. 5,10-Methylenetetrahydrofolate + Glycine + H2O <=> Tetrahydrofolate + L-Serine (R00945, EC 2.1.2.1). Catalysed by glycine hydroxymethyltransferase: VS_2373, VS_II0818.
